Cardiolipin Biosynthesis CL(i-12:0/a-25:0/i-13:0/i-15:0)[rac] (SMP0371792)

Organism: Homo sapiens
Category: Metabolite Pathway / Metabolic

Summary
Cardiolipin (CL) is an important component of the inner mitochondrial membrane where it constitutes about 20% of the total lipid composition. It is essential for the optimal function of numerous enzymes that are involved in mitochondrial energy metabolism (Wikipedia). Cardiolipin biosynthesis occurs mainly in the mitochondria, but there also exists an alternative synthesis route for CDP-diacylglycerol that takes place in the endoplasmic reticulum. This second route may supplement this pathway. All membrane-localized enzymes are coloured dark green in the image. First, dihydroxyacetone phosphate (or glycerone phosphate) from glycolysis is used by the cytosolic enzyme glycerol-3-phosphate dehydrogenase [NAD(+)] to synthesize sn-glycerol 3-phosphate. Second, the mitochondrial outer membrane enzyme glycerol-3-phosphate acyltransferase esterifies an acyl-group to the sn-1 position of sn-glycerol 3-phosphate to form 1-acyl-sn-glycerol 3-phosphate (lysophosphatidic acid or LPA). Third, the enzyme 1-acyl-sn-glycerol-3-phosphate acyltransferase converts LPA into phosphatidic acid (PA or 1,2-diacyl-sn-glycerol 3-phosphate) by esterifying an acyl-group to the sn-2 position of the glycerol backbone. PA is then transferred to the inner mitochondrial membrane to continue cardiolipin synthesis. Fourth, magnesium-dependent phosphatidate cytidylyltransferase catalyzes the conversion of PA into CDP-diacylglycerol. Fifth, CDP-diacylglycerol--glycerol-3-phosphate 3-phosphatidyltransferase synthesizes phosphatidylglycerophosphate (PGP). Sixth, phosphatidylglycerophosphatase and protein-tyrosine phosphatase dephosphorylates PGP to form phosphatidylglycerol (PG). Last, cardiolipin synthase catalyzes the synthesis of cardiolipin by transferring a phosphatidyl group from a second CDP-diacylglycerol to PG. It requires a divalent metal cation cofactor.

Reactions among these elements
1. Dihydroxyacetone phosphate + NADH => Glycerol 3-phosphate + NAD; catalyst: Glycerol-3-phosphate dehydrogenase [NAD(+)], cytoplasmic (GPD1)
2. Isododecanoyl-CoA + Glycerol 3-phosphate => Coenzyme A + LysoPA(i-12:0/0:0); catalyst: Glycerol-3-phosphate acyltransferase (GPAM)
3. LysoPA(i-12:0/0:0) + Anteisopentacosanoyl-CoA => PA(i-12:0/a-25:0) + Coenzyme A; catalyst: 1-Acyl-sn-glycerol-3-phosphate acyltransferase epsilon (AGPAT5)
4. Cytidine triphosphate + PA(i-12:0/a-25:0) => Pyrophosphate + CDP-DG(i-12:0/a-25:0); catalyst: Phosphatidate cytidylyltransferase 2 (CDS2)
5. CDP-DG(i-12:0/a-25:0) + Glycerol 3-phosphate => PGP(i-12:0/a-25:0) + Cytidine monophosphate; catalyst: CDP-diacylglycerol--glycerol-3-phosphate 3-phosphatidyltransferase, mitochondrial (PGS1)

Proteins
Glycerol-3-phosphate dehydrogenase [NAD(+)], cytoplasmic (GPD1, P21695); 1-Acyl-sn-glycerol-3-phosphate acyltransferase epsilon (AGPAT5, Q9NUQ2); Phosphatidate cytidylyltransferase 2 (CDS2, O95674); CDP-diacylglycerol--glycerol-3-phosphate 3-phosphatidyltransferase, mitochondrial (PGS1, Q32NB8); Phosphatidylglycerophosphatase and protein-tyrosine phosphatase 1 (PTPMT1, Q8WUK0); Cardiolipin synthase (CRLS1, Q9UJA2); Glycerol-3-phosphate acyltransferase

Genes in the diagram
GPAM

Metabolites
Anteisopentacosanoyl-CoA; CDP-DG(i-12:0/a-25:0); CDP-DG(i-13:0/i-15:0); Coenzyme A; Cytidine monophosphate; Cytidine triphosphate; Dihydroxyacetone phosphate; Glycerol 3-phosphate; Hydrogen Ion; Isododecanoyl-CoA; LysoPA(i-12:0/0:0); NAD; NADH; PA(i-12:0/a-25:0); PG(16:0/16:0); PGP(i-12:0/a-25:0); Phosphate; Pyrophosphate; Water

References
PMID 16678169, PMID 21173190, PMID 22409430, PMID 16460752, PMID 24549054, PMID 7772607, PMID 14702039, PMID 17974005